One subsystem of Pseudomonas_SEED_model (gregmedlock/psy_recon), a genome-scale metabolic model of an organism or community that the file does not name: 8 reactions.
The model file names no subsystems; reactions are grouped by the subsystem or pathway that their identifiers have in BiGG, VMH, KEGG or MetaCyc, so a group may be only a fragment of its pathway.

1. rxn03012, EC 3.5.99.-
   L-2-Amino-6-oxopimelate → H2O + H+ + tetrahydrodipicolinate  (cytosol_0)

2. 2-Hydroxybutane-1,2,4-tricarboxylate hydro-lyase, EC 4.2.1.114
   Homocitrate ⇌ H2O + cis-Homoaconitate  (cytosol_0)

3. Succinyl CoA 2 3 4 5 tetrahydropyridine 2 6 dicarboxylate N succinyltransferase, EC 2.3.1.117
   CoA + N-Succinyl-L-2-amino-6-oxopimelate → H2O + Succinyl-CoA + tetrahydrodipicolinate  (cytosol_0)

4. N-Succinyl-LL-2,6-diaminoheptanedioate amidohydrolase, EC 3.5.1.18
   H2O + N-Succinyl-L-2,6-diaminopimelate ⇌ Succinate + LL-2,6-Diaminopimelate  (cytosol_0)

5. LL-2,6-Diaminoheptanedioate 2-epimerase, EC 5.1.1.7
   LL-2,6-Diaminopimelate ⇌ meso-2,6-Diaminopimelate  (cytosol_0)

6. UDP N acetylmuramoyl L alanyl D glutamate L meso 2 6 diaminoheptanedioate gamma ligase ADP forming, EC 6.3.2.13
   ATP + meso-2,6-Diaminopimelate + UDP-N-acetylmuramoyl-L-alanyl-D-glutamate → ADP + Phosphate + H+ + UDP-N-acetylmuramoyl-L-alanyl-D-gamma-glutamyl-meso-2-6-diaminopimelate  (cytosol_0)

7. UDP N acetylmuramoyl L alanyl D glutamyl meso 2 6 diaminoheptanedioate D alanyl D alanine ligaseADP forming, EC 6.3.2.10, 6.3.2.15
   Ala-Ala + UDP-N-acetylmuramoyl-L-alanyl-D-gamma-glutamyl-meso-2-6-diaminopimelate + ATP → ADP + UDP-N-acetylmuramoyl-L-alanyl-D-glutamyl-6-carboxy-L-lysyl-D-alanyl- D-alanine + H+ + Phosphate  (cytosol_0)

8. meso 2 6 diaminoheptanedioate carboxy lyase L lysine forming, EC 4.1.1.20
   H+ + meso-2,6-Diaminopimelate ⇌ CO2 + L-Lysine  (cytosol_0)

Subsystem: Lysine biosynthesis